Path2Models BMID000000140561: Linoleic acid metabolism
Organism: Arcobacter nitrofigilis (strain ATCC 33309 / DSM 7299 / LMG 7604 / NCTC 12251 / CI)
2 reactions and 2 genes.
The model assigns no subsystems; reactions are grouped by the KEGG pathway of their KEGG reaction, so a group may be only a fragment of its pathway. Arrows are two-way because the pipeline did not curate directions.

reaction | equation | compartment | EC | gene rule | PMID
MNXR42531_i: 13-HODE:NAD+ oxidoreductase | H(+) + NADH(2-) + 13-KODE ⇌ NAD(+) + 13(S)-HODE | intracellular | - | Arnit_1830 | -
MNXR48787_i: Phosphatidylcholine 2-acylhydrolase | linoleate + 1-acylglycerophosphocholine ⇌ a 1,2-diacyl-sn-glycero-3-phosphocholine + H2O | intracellular | 3.1.1.4 | Arnit_2161 | -